Cysteine and methionine metabolism in Lactiplantibacillus plantarum WCFS1
Subsystem of Lactobacillus_plantarum (mifne/co-cultivation-metabolic-atlas), a genome-scale metabolic model of Lactiplantibacillus plantarum WCFS1. It holds 30 reactions and 20 genes.

- N-Formyl-L-methionine + H2O => Formate + L-Methionine in the cytoplasm. formylmethionine deformylase (EC 3.5.1.31), encoded by COBRAProtein310 [lp_2935] or COBRAProtein309 [lp_2155].
- ATP + H2O + L-Methionine => S-Adenosyl-L-methionine + Phosphate + Diphosphate in the cytoplasm. methionine adenosyltransferase (EC 2.5.1.6), encoded by COBRAProtein521 [lp_1301].
- S-Adenosyl-L-methionine + L-Homocysteine => S-Adenosyl-L-homocysteine + H+ + L-Methionine in the cytoplasm. homocysteine S-methyltransferase (EC 2.1.1, 2.1.1.10), encoded by COBRAProtein427 [lp_1298].
- S-Adenosyl-L-homocysteine + H2O => Adenine + S-Ribosyl-L-homocysteine in the cytoplasm. adenosylhomocysteine nucleosidase (EC 3.2.2.9), encoded by COBRAProtein77 [lp_2181].
- S-Ribosyl-L-homocysteine => 4,5-dihydroxy-2,3-pentanedione + L-Homocysteine in the cytoplasm. S-(5-deoxy-D-ribos-5-yl)-L-homocysteine homocysteine-lyase [(4S)-4,5-dihydroxypentan-2,3-dione-forming], encoded by COBRAProtein279 [lp_0774].
- O-Acetyl-L-homoserine + Hydrogen sulfide <=> Acetate + H+ + L-Homocysteine in the cytoplasm. O-Acetyl-L-homoserine acetate-lyase (adding methanethiol), encoded by COBRAProtein520 [lp_2536].
- O-Acetyl-L-serine + H+ + Reduced thioredoxin + Thiosulfate <=> Acetate + L-Cysteine + Sulfite + Oxidized thioredoxin in the cytoplasm. O3-acetyl-L-serine:thiosulfate 2-amino-2-carboxyethyltransferase (reducing, L-cysteine-forming) O3-acetyl-L-serine acetate-lyase (thiosulfate-reducing, L-cysteine-forming), encoded by COBRAProtein520 [lp_2536].
- O-Acetyl-L-homoserine + Methanethiol <=> Acetate + H+ + L-Methionine in the cytoplasm. O-acetylhomoserine/O-acetylserine sulfhydrylase (EC 2.5.1.49), encoded by COBRAProtein520 [lp_2536].
- H2O + L-Methionine => 2-Oxobutanoate + Methanethiol + Ammonium in the cytoplasm. methionine g lyase (EC 4.4.1.11), encoded by COBRAProtein219 [lp_0255].
- 2-Oxoglutarate + H+ + L-Methionine <=> 4-Methylthio-2-oxobutanoate + L-Glutamate in the cytoplasm. methionine transaminase, no gene assigned.
- 2-Oxoglutarate + L-Cysteine + H+ <=> L-Glutamate + Mercaptopyruvate in the cytoplasm. aspartate transaminase (EC 2.6.1.1, 2.6.1.3), encoded by COBRAProtein120 [lp_1739].
- 5mthglu3 + L-Homocysteine <=> L-Methionine + thglu3 in the cytoplasm. 5 methyltetrahydropteroyltriglutamate homocysteine S methyltransferase, encoded by COBRAProtein545 [lp_1375].
- L-Methionine Sulfoxide + Reduced thioredoxin <=> H2O + L-Methionine + Oxidized thioredoxin in the cytoplasm. peptide-methionine (S)-S-oxide reductase (EC 1.8.4.14), encoded by COBRAProtein886 [lp_1979].
- O-Acetyl-L-homoserine + L-Cysteine => Acetate + L-Cystathionine + H+ in the cytoplasm. O-acetylhomoserine lysase (L-cysteine), encoded by COBRAProtein522 [lp_2634].
- L-Cystathionine + H2O => 2-Oxobutanoate + L-Cysteine + Ammonium in the cytoplasm. cystathionine g-lyase (EC 4.4.1.1), encoded by COBRAProtein219 [lp_0255] or COBRAProtein222 [lp_3517] or COBRAProtein220 [lp_2751] or COBRAProtein221 [lp_2888].
- L-Cysteine + H2O => Hydrogen sulfide + Ammonium + Pyruvate in the cytoplasm. Tryptophanase L cysteine (EC 4.4.1.1, 4.4.1.28, 4.4.1.8), encoded by COBRAProtein219 [lp_0255].
- O-Acetyl-L-serine + Hydrogen sulfide => Acetate + L-Cysteine + H+ in the cytoplasm. cysteine synthase (EC 2.5.1.47, 2.5.1.65), encoded by COBRAProtein218 [lp_0256].
- L-Cysteine + O-Succinyl-L-homoserine => L-Cystathionine + H+ + Succinate in the cytoplasm. O-Succinyl-L-homoserine succinate-lyase (adding cysteine) (EC 2.5.1.48), encoded by COBRAProtein522 [lp_2634].
- L-Cystathionine + H2O => L-Homocysteine + Ammonium + Pyruvate in the cytoplasm. cystathionine b-lyase (EC 4.4.1.8), encoded by COBRAProtein219 [lp_0255] or COBRAProtein222 [lp_3517].
- 5-Methyltetrahydrofolate + L-Homocysteine => H+ + L-Methionine + 5,6,7,8-Tetrahydrofolate in the cytoplasm. methionine synthase (EC 2.1.1.13), encoded by COBRAProtein523 [lp_1374] or COBRAProtein524 [lp_2718].
- L-Homocysteine + L-Serine <=> L-Cystathionine + H2O in the cytoplasm. cystathionine beta-synthase (EC 4.2.1.22), encoded by COBRAProtein218 [lp_0256].
- L-Homocysteine + S-Methyl-L-methionine => H+ + 2 L-Methionine in the cytoplasm. S Adenosyl L methionine L homocysteine S methyltransferase (EC 2.1.1.10), encoded by COBRAProtein427 [lp_1298].
- Hydrogen sulfide + O-Succinyl-L-homoserine => H+ + L-Homocysteine + Succinate in the cytoplasm. O4-succinyl-L-homoserine:hydrogen sulfide S-(3-amino-3-carboxypropyl)transferase O-succinyl-L-homoserine succinate-lyase (adding hydrogen sulfide) (EC 2.5.1.-, 2.5.1.48), encoded by COBRAProtein522 [lp_2634].
- H2O + S-Ribosyl-L-homocysteine => L-Homocysteine + D-Ribose in the cytoplasm. ribosylhomocysteinase, no gene assigned.
- Acetyl-CoA + L-Homoserine <=> O-Acetyl-L-homoserine + CoA in the cytoplasm. Acetyl-CoA:L-homoserine O-acetyltransferase, encoded by COBRAProtein442 [lp_2537].
- O-Acetyl-L-homoserine + H+ + Reduced thioredoxin + Thiosulfate => Acetate + L-Homocysteine + Sulfite + Oxidized thioredoxin in the cytoplasm. O-acetyl-L-homoserine acetate-lyase (L-homocysteine forming), encoded by COBRAProtein522 [lp_2634].
- 5-Methylthioadenosine + H2O => 5-Methylthio-D-ribose + Adenine in the cytoplasm. methylthioadenosine nucleosidase (EC 3.2.2.16, 3.2.2.9), encoded by COBRAProtein77 [lp_2181].
- Acetyl-CoA + L-Serine <=> O-Acetyl-L-serine + CoA in the cytoplasm. serine O-acetyltransferase (EC 2.3.1.30), encoded by COBRAProtein732 [lp_0254].
- L-Homoserine + Succinyl-CoA => CoA + O-Succinyl-L-homoserine in the cytoplasm. homoserine O-succinyltransferase (EC 2.3.1.46), encoded by COBRAProtein442 [lp_2537].
- H2O + O-Succinyl-L-homoserine => 2-Oxobutanoate + H+ + Ammonium + Succinate in the cytoplasm. O-Succinyl-L-homoserine succinate-lyase (deaminating 2-oxobutanoate-forming), encoded by COBRAProtein522 [lp_2634].

Genes: COBRAProtein77, COBRAProtein218, COBRAProtein120, COBRAProtein219, COBRAProtein222, COBRAProtein220, COBRAProtein221, COBRAProtein279, COBRAProtein310, COBRAProtein309, COBRAProtein427, COBRAProtein442, COBRAProtein520, COBRAProtein521, COBRAProtein522, COBRAProtein523, COBRAProtein524, COBRAProtein545, COBRAProtein732, COBRAProtein886